One subsystem of bin_4_operams (gzampieri/coco_paper), a genome-scale metabolic model of an organism or community that the file does not name: 8 reactions and 7 genes.
The model file names no subsystems; reactions are grouped by the subsystem or pathway that their identifiers have in BiGG, VMH, KEGG or MetaCyc, so a group may be only a fragment of its pathway.

1. Phosphogluconate dehydrogenase, EC 1.1.1.44
   6-Phospho-D-gluconate + NADP+ => CO2 + NADPH + D-Ribulose 5-phosphate  (cytosol)
   Genes: bin_4_operams__23_11

2. Ribulose 5-phosphate 3-epimerase, EC 5.1.3.1
   D-Ribulose 5-phosphate <=> D-Xylulose 5-phosphate  (cytosol)
   Genes: bin_4_operams__2_80

3. Transketolase, EC 2.2.1.1
   Alpha-D-Ribose 5-phosphate + D-Xylulose 5-phosphate <=> Glyceraldehyde 3-phosphate + Sedoheptulose 7-phosphate  (cytosol)
   Genes: bin_4_operams__2_42

4. Transaldolase, EC 2.2.1.2
   Glyceraldehyde 3-phosphate + Sedoheptulose 7-phosphate <=> D-Erythrose 4-phosphate + D-Fructose 6-phosphate  (cytosol)
   Genes: bin_4_operams__14_2

5. Sedoheptulose 1,7-bisphosphate D-glyceraldehyde-3-phosphate-lyase, EC 4.1.2.13
   Sedoheptulose 1,7-bisphosphate <=> Dihydroxyacetone phosphate + D-Erythrose 4-phosphate  (cytosol)
   Genes: bin_4_operams__4_59

6. Transketolase, EC 2.2.1.1
   D-Erythrose 4-phosphate + D-Xylulose 5-phosphate <=> D-Fructose 6-phosphate + Glyceraldehyde 3-phosphate  (cytosol)
   Genes: bin_4_operams__2_42

7. Phosphofructokinase (s7p), EC 2.7.1.11
   ATP + Sedoheptulose 7-phosphate => ADP + H+ + Sedoheptulose 1,7-bisphosphate  (cytosol)
   Genes: bin_4_operams__9_6

8. Ribose-5-phosphate isomerase, EC 5.3.1.6
   Alpha-D-Ribose 5-phosphate <=> D-Ribulose 5-phosphate  (cytosol)
   Genes: bin_4_operams__5_46

Genes: bin_4_operams__4_59, bin_4_operams__23_11, bin_4_operams__9_6, bin_4_operams__2_80, bin_4_operams__5_46, bin_4_operams__14_2, bin_4_operams__2_42

Subsystem: Pentose phosphate pathway